Methylococcus capsulatus str. Bath (ModelSEED/ProjectNotebooks): Riboflavin metabolism
Organism: Methylococcus capsulatus str. Bath
9 reactions and 9 genes.
The model file names no subsystems; reactions are grouped by the subsystem or pathway that their identifiers have in BiGG, VMH, KEGG or MetaCyc, so a group may be only a fragment of its pathway.

1. GTP 7,8-8,9-dihydrolase (pyrophosphate-forming), EC 3.5.4.25
   GTP + 3 H2O -> H+ + Formate + 2,5-Diamino-6-(5'-phosphoribosylamino)-4-pyrimidineone + PPi  (cytosol)
   Genes: peg_1277 or peg_2413

2. 2,5-Diamino-6-hydroxy-4-(5-phosphoribosylamino)-pyrimidine, EC 3.5.4.26
   H+ + H2O + 2,5-Diamino-6-(5'-phosphoribosylamino)-4-pyrimidineone -> NH3 + 5-Amino-6--5-phosphoribosylaminouracil  (cytosol)
   Genes: peg_1279

3. 5-amino-6-(5-phosphoribitylamino)uracil:NADP+ 1'-oxidoreductase, EC 1.1.1.193
   NADP + 5-Amino-6--5-phosphoribitylaminouracil <-> NADPH + H+ + 5-Amino-6--5-phosphoribosylaminouracil  (cytosol)
   Genes: peg_1279 or peg_1685

4. pyrimidine phosphatase, EC 3.1.3.-, 3.1.3.104
   H2O + 5-Amino-6--5-phosphoribitylaminouracil -> H+ + 4--1-D-Ribitylamino-5-aminouracil + Phosphate  (cytosol)
   Genes: GAP

5. 6,7-Dimethyl-8-(1-D-ribityl)lumazine:6,7-dimethyl-8-(1-D-ribityl), EC 2.5.1.78
   3-4-dihydroxy-2-butanone4-phosphate + 4--1-D-Ribitylamino-5-aminouracil <-> 6-7-Dimethyl-8--1-D-ribityllumazine + H+ + 2 H2O + Phosphate  (cytosol)
   Genes: peg_1276

6. 6,7-Dimethyl-8-(1-D-ribityl)lumazine:6,7-dimethyl-8-(1-D-ribityl), EC 2.5.1.9
   2 6-7-Dimethyl-8--1-D-ribityllumazine -> Riboflavin + 4--1-D-Ribitylamino-5-aminouracil  (cytosol)
   Genes: peg_1680 or peg_1278

7. ATP:riboflavin 5'-phosphotransferase, EC 2.7.1.26
   ATP + Riboflavin <-> FMN + ADP  (cytosol)
   Genes: peg_2195

8. ATP:FMN adenylyltransferase, EC 2.7.7.2
   FMN + ATP -> FAD + PPi  (cytosol)
   Genes: peg_2195

9. 3,4-Dihydroxy-2-butanone 4-phosphate synthase, EC 4.1.99.12
   D-Ribulose5-phosphate -> 3-4-dihydroxy-2-butanone4-phosphate + H+ + Formate  (cytosol)
   Genes: peg_1277 or peg_2413